glycine biosynthesis II in Hyphomicrobium nitrativorans
Subsystem of Hyphomicrobium-nitrativorans (paromita98/RECONSTRUCTION-OF-GENOME-SCALE-METABOLIC-MODEL), a genome-scale metabolic model of Hyphomicrobium nitrativorans. It holds 7 reactions and 10 genes.

reaction | equation | compartment | EC | gene rule | PMID
pyruvate:NAD+ 2-oxidoreductase (CoA-acetylating) | Pyruvate + NAD + CoA -> CO2 + NADH + Acetyl-CoA | cytosol | 1.2.4.1 | NC_022997_1_2274862_2275782 or NC_022997_1_304449_306038 or NC_022997_1_1464574_1463159 or NC_022997_1_2132187_2133518 or NC_022997_1_2981716_2983011 or NC_022997_1_2983044_2984450 or NC_022997_1_311837_310395 or NC_022997_1_507207_508493 or NC_022997_1_508551_509951 | -
glycine synthase | NAD + Glycine + Tetrahydrofolate -> CO2 + NH3 + NADH + 5-10-Methylenetetrahydrofolate | cytosol | 1.8.1.4, 1.6.4.3 | NC_022997_1_1464574_1463159 or NC_022997_1_2132187_2133518 or NC_022997_1_2983044_2984450 or NC_022997_1_311837_310395 or NC_022997_1_508551_509951 | -
Dihydrolipoamide:NAD+ oxidoreductase | NAD + Dihydrolipoamide <-> H+ + NADH + Lipoamide | cytosol | 1.8.1.4, 1.6.4.3 | NC_022997_1_1464574_1463159 or NC_022997_1_2132187_2133518 or NC_022997_1_2983044_2984450 or NC_022997_1_311837_310395 or NC_022997_1_508551_509951 | -
2-oxoadipate dehydrogenase complex | H+ + NAD + CoA + 2-Oxoadipate -> CO2 + NADH + Glutaryl-CoA | cytosol | 1.2.4.2 | NC_022997_1_504204_507110 or NC_022997_1_1464574_1463159 or NC_022997_1_2132187_2133518 or NC_022997_1_2983044_2984450 or NC_022997_1_311837_310395 or NC_022997_1_508551_509951 | -
dihydrolipoylprotein:NAD+ oxidoreductase | NAD + Dihydrolipolprotein <-> H+ + NADH + Lipoylprotein | cytosol | 1.8.1.4, 1.6.4.3 | NC_022997_1_1464574_1463159 or NC_022997_1_2132187_2133518 or NC_022997_1_2983044_2984450 or NC_022997_1_311837_310395 or NC_022997_1_508551_509951 | -
2-Oxoglutarate dehydrogenase complex | NAD + 2-Oxoglutarate + CoA -> CO2 + NADH + Succinyl-CoA | cytosol | 1.2.4.2 | NC_022997_1_504204_507110 or NC_022997_1_1464574_1463159 or NC_022997_1_2132187_2133518 or NC_022997_1_2983044_2984450 or NC_022997_1_311837_310395 or NC_022997_1_508551_509951 | -
enzyme N6-(dihydrolipoyl)lysine:NAD+ oxidoreductase | NAD + Dihydrolipoamide-E <-> H+ + NADH + Enzyme N6-(lipoyl)lysine | cytosol | 1.8.1.4, 1.6.4.3 | NC_022997_1_1464574_1463159 or NC_022997_1_2132187_2133518 or NC_022997_1_2983044_2984450 or NC_022997_1_311837_310395 or NC_022997_1_508551_509951 | -

Genes: NC_022997_1_2274862_2275782, NC_022997_1_304449_306038, NC_022997_1_1464574_1463159, NC_022997_1_2132187_2133518, NC_022997_1_2981716_2983011, NC_022997_1_2983044_2984450, NC_022997_1_311837_310395, NC_022997_1_507207_508493, NC_022997_1_508551_509951, NC_022997_1_504204_507110